Other glycan degradation - Rhizobium sp. N731
KEGG pathway rhx00511
Organism: Rhizobium sp. N731 (Prokaryotes > Bacteria > Alphaproteobacteria > Rhizobium)
Genes are placed on KEGG's reference pathway by orthology. The organism may not use every step.
Class: Metabolism > Glycan biosynthesis and metabolism

[Genes]
* lacZ (AMK02_CH03827): beta-D-galactosidase [K01190; EC 3.2.1.23]
* AMK02_CH03808: beta-N-acetylhexosaminidase protein [K12373; EC 3.2.1.52]
* AMK02_PE00414: beta-N-acetylhexosaminidase protein [K12373; EC 3.2.1.52]
* AMK02_PD00431: alpha-mannosidase domain-containing protein [K01191; EC 3.2.1.24]
* AMK02_CH00497: glycoside hydrolase family 2 protein [K01192; EC 3.2.1.25]
* AMK02_CH02531: glycoside hydrolase family 2 protein [K01192; EC 3.2.1.25]
* AMK02_CH04173: glycoside hydrolase family 2 protein [K01192; EC 3.2.1.25]
* AMK02_PB00056: alpha-L-fucosidase protein [K01206; EC 3.2.1.51]
* AMK02_PD00255: alpha-L-fucosidase protein [K01206; EC 3.2.1.51]
